One subsystem of SRR9206510.asm1 (Gibbons-Lab/2021_microbiome_course_data), a genome-scale metabolic model of an organism or community that the file does not name: 30 reactions and 51 genes.
The model file names no subsystems; reactions are grouped by the subsystem or pathway that their identifiers have in BiGG, VMH, KEGG or MetaCyc, so a group may be only a fragment of its pathway.

- Ethanol + NADP+ <-> Acetaldehyde + H+ + NADPH in the cytosol. Alcohol dehydrogenase (ethanol, NADP) (EC 1.1.1.1, 1.1.1.184, 1.1.1.2, 1.1.1.21, 1.1.1.71), encoded by k141_60_15 or k141_60_37 or k141_90_3.
- D-Glycerate 2-phosphate <-> H2O + Phosphoenolpyruvate in the cytosol. Enolase (EC 4.2.1.11), encoded by k141_127_35.
- ADP + H+ + Phosphoenolpyruvate -> ATP + Pyruvate in the cytosol. Pyruvate kinase (EC 2.7.1.40), encoded by k141_163_139 or k141_182_67.
- L-Lactate + NAD+ <-> H+ + NADH + Pyruvate in the cytosol. L-lactate dehydrogenase (EC 1.1.1.27), encoded by k141_42_36.
- CoA + NAD+ + Pyruvate -> Acetyl-CoA + CO2 + NADH in the cytosol. Pyruvate dehydrogenase (EC 1.2.1.51, 1.2.4.1, 1.8.1.4, 2.3.1.12), encoded by k141_107_27 or k141_63_9 or (k141_107_27 and k141_63_9) or (k141_107_28 and k141_63_9) or (k141_107_25 and k141_107_27 and k141_107_28) or (k141_107_27 and k141_107_28 and k141_129_17) or (k141_107_27 and k141_107_28 and k141_63_9).
- CoA + 2 Oxidized ferredoxin + Pyruvate -> Acetyl-CoA + CO2 + 2 Reduced ferredoxin + H+ in the cytosol. Pyruvate-ferredoxin oxidoreductase (EC 1.2.7.1, 1.2.7.11), encoded by k141_72_237 or (k141_107_38 and k141_107_39 and k141_107_41 and k141_72_237).
- D-Glucose 1-phosphate + H2O -> D-Glucose + Phosphate in the cytosol. Glucose-1-phosphatase (EC 3.1.3.10), encoded by k141_182_57.
- D-Glucose (glc__bD_c) <-> D-Glucose (glc__D_c) in the cytosol. Aldose 1-epimerase (glucose), encoded by k141_134_28.
- Alpha D-glucose <-> D-Glucose in the cytosol. GalMr_2, encoded by k141_72_253.
- ATP + D-Glucose -> ADP + D-Glucose 6-phosphate + H+ in the cytosol. Hexokinase (D-glucose:ATP) (EC 2.7.1.1, 2.7.1.2), encoded by k141_191_7 or k141_194_36 or k141_9_27.
- D-Glucose 6-phosphate + H2O -> D-Glucose + Phosphate in the cytosol. Glucose-6-phosphate phosphatase (EC 3.1.3.58, 3.1.3.9), encoded by k141_6_36.
- D-Glucose 6-phosphate <-> D-Fructose 6-phosphate in the cytosol. Glucose-6-phosphate isomerase (EC 5.3.1.9), encoded by k141_104_51.
- D-Fructose 6-phosphate <-> Dihydroxyacetone + Glyceraldehyde 3-phosphate in the cytosol. Fructose 6-phosphate aldolase (EC 4.1.2), encoded by k141_72_137.
- D-Fructose 1,6-bisphosphate <-> Dihydroxyacetone phosphate + Glyceraldehyde 3-phosphate in the cytosol. Fructose-bisphosphate aldolase (EC 4.1.2.13), encoded by k141_180_101 or k141_72_190.
- Dihydroxyacetone phosphate <-> Glyceraldehyde 3-phosphate in the cytosol. Triose-phosphate isomerase (EC 5.3.1.1), encoded by k141_42_52 or k141_72_169.
- Glyceraldehyde 3-phosphate + NAD+ + Phosphate <-> 3-Phospho-D-glyceroyl phosphate + H+ + NADH in the cytosol. Glyceraldehyde-3-phosphate dehydrogenase (EC 1.2.1.12, 1.2.1.59), encoded by k141_155_96.
- 3-Phospho-D-glycerate + ATP <-> 3-Phospho-D-glyceroyl phosphate + ADP in the cytosol. Phosphoglycerate kinase (EC 2.7.2.3), encoded by k141_72_169.
- Beta D glucose 6 phosphate <-> D-Fructose 6-phosphate in the cytosol. Glucose 6 phosphate isomerase (EC 5.3.1.9), encoded by k141_104_51.
- ATP + D-Fructose 6-phosphate -> ADP + D-Fructose 1,6-bisphosphate + H+ in the cytosol. Phosphofructokinase (EC 2.7.1.11), encoded by k141_107_23 or k141_174_12 or k141_180_97 or k141_182_65 or k141_94_3 or (k141_174_12 and k141_180_97).
- D-Fructose 1,6-bisphosphate + H2O -> D-Fructose 6-phosphate + Phosphate in the cytosol. Fructose-bisphosphatase (EC 3.1.3.11), encoded by k141_163_38 or k141_182_57 or k141_37_42.
- Alpha-D-glucose 6 phosphate <-> D-Fructose 6-phosphate in the cytosol. Glucose-6-phosphateisomerase,glycosome, encoded by k141_104_51.
- D-Glucose 1-phosphate + H2O -> D-Glucose + Phosphate in the periplasm. Glucose-1-phosphatase (EC 3.1.3.10), encoded by k141_62_12.
- Dihydrolipolprotein H2S2X + NAD+ -> H+ + Lipoylprotein S2X + NADH in the cytosol. Glycine-cleavage complex (EC 1.8.1.4), encoded by k141_129_17 or k141_63_9 or (k141_194_56 and k141_43_83 and k141_63_9).
- ATP + D-Glucose 1-phosphate + H+ -> ADPglucose + Diphosphate in the cytosol. Glucose-1-phosphate adenylyltransferase (EC 2.7.7.27), encoded by k141_117_27 or k141_19_44 or k141_72_134.
- ATP + Alpha D-glucose -> ADP + Alpha-D-glucose 6 phosphate + H+ in the cytosol. Glucokinase/hexokinase (glc-A), encoded by k141_9_27.
- D-Glucose 1-phosphate <-> Alpha-D-glucose 6 phosphate in the cytosol. Phosphoglucomutase (EC 5.4.2.2, 5.4.2.5), encoded by k141_72_5.
- GTP + Oxaloacetate -> CO2 + GDP + Phosphoenolpyruvate in the cytosol. Phosphoenolpyruvate carboxykinase (GTP) (EC 4.1.1.32), encoded by k141_163_13.
- D-Glycerate 2-phosphate <-> 3-Phospho-D-glycerate in the cytosol. Phosphoglycerate mutase (EC 5.4.2.1, 5.4.2.11, 5.4.2.12), encoded by k141_180_100 or k141_180_43 or k141_187_14 or k141_72_139.
- Glycogen C6H10O5 -> Branching glycogen in the cytosol. 1,4-alpha-glucan branching enzyme (glycogen -> bglycogen) (EC 2.4.1.18), encoded by k141_62_20 or k141_93_122.
- Branching glycogen -> Glycogen C6H10O5 in the cytosol. Glycogen debranching enzyme (bglycogen -> glycogen) (EC 2.4.1.18), encoded by k141_62_20.

Genes: k141_60_15, k141_60_37, k141_90_3, k141_127_35, k141_72_137, k141_180_101, k141_72_190, k141_163_38, k141_182_57, k141_37_42, k141_62_12, k141_104_51, k141_6_36, k141_134_28, k141_155_96, k141_129_17, k141_63_9, k141_194_56, k141_43_83, k141_62_20, k141_93_122, k141_117_27, k141_19_44, k141_72_134, k141_9_27, k141_72_253, k141_191_7, k141_194_36, k141_42_36, k141_107_27, k141_107_28, k141_107_25, k141_163_13, k141_107_23, k141_174_12, k141_180_97, k141_182_65, k141_94_3, k141_72_5, k141_72_169, k141_180_100, k141_180_43, k141_187_14, k141_72_139, k141_72_237, k141_107_38, k141_107_39, k141_107_41, k141_163_139, k141_182_67, k141_42_52

Subsystem: Glycolysis / Gluconeogenesis